One subsystem of iSF_1195 (pascalaldo/bigg_models_data), a genome-scale metabolic model of an organism or community that the file does not name: 56 reactions and 43 genes.

reaction | equation | compartment | EC | gene rule | PMID
core oligosaccharide lipid A transport via ABC system (periplasm) | H2O [cytosol] + ATP [cytosol] + core oligosaccharide lipid A [cytosol] -> H+ [cytosol] + ADP [cytosol] + Phosphate [cytosol] + core oligosaccharide lipid A [periplasm] | several | - | SF0910 | -
Lipid A core kinase (periplasm) | core oligosaccharide lipid A + Undecaprenyl diphosphate -> Undecaprenyl phosphate + core oligosaccharide lipid A diphosphate | periplasm | - | SF2261 | -
core oligosaccharide lipid A diphosphate transport via ABC system (periplasm to extracellular) | core oligosaccharide lipid A diphosphate [periplasm] + H2O [cytosol] + ATP [cytosol] -> Phosphate [cytosol] + ADP [cytosol] + core oligosaccharide lipid A diphosphate [extracellular space] + H+ [cytosol] | several | - | SF3240 and SF3241 and SF3239 and SF4228 and SF4227 | -
undecaprenyl phosphate transport (cytoplasm to periplasm) | Undecaprenyl phosphate [periplasm] -> Undecaprenyl phosphate [cytosol] | several | - | - | -
undecaprenyl phosphate-L-Ara4FN transferase | uridine 5''-diphospho-{beta}-4-deoxy-4-formamido-L-arabinose + Undecaprenyl phosphate -> UDP + undecaprenyl phosphate-4-amino-4-formyl-L-arabinose | cytosol | - | SF2333 | -
undecaprenyl phosphate-L-Ara4FN formylase | H2O + undecaprenyl phosphate-4-amino-4-formyl-L-arabinose -> undecaprenyl phosphate-4-amino-4-deoxy-L-arabinose + Formate | cytosol | - | SF2335 | -
transport (cytoplasm to periplasm) | undecaprenyl phosphate-4-amino-4-deoxy-L-arabinose [cytosol] -> undecaprenyl phosphate-4-amino-4-deoxy-L-arabinose [periplasm] | several | - | arnE and SF2337 | -
4-amino-4-deoxy-L-arabinotransferase (LPS lipid A modification, periplasmic face of membrane)) | undecaprenyl phosphate-4-amino-4-deoxy-L-arabinose + core oligosaccharide lipid A -> Undecaprenyl phosphate + 4-Amino-4-deoxy-L-arabinose modified core oligosaccharide lipid A | periplasm | - | SF2336 | -
arabinose modified core oligosaccharide lipid A transport via ABC system (periplasm to extracellular) | 4-Amino-4-deoxy-L-arabinose modified core oligosaccharide lipid A [periplasm] + H2O [cytosol] + ATP [cytosol] -> H+ [cytosol] + Phosphate [cytosol] + ADP [cytosol] + 4-Amino-4-deoxy-L-arabinose modified core oligosaccharide lipid A [extracellular space] | several | - | SF3240 and SF3241 and SF3239 and SF4228 and SF4227 | -
core oligosaccharide lipid A transport via ABC system (periplasm to extracellular) | H2O [cytosol] + ATP [cytosol] + core oligosaccharide lipid A [periplasm] -> Phosphate [cytosol] + ADP [cytosol] + H+ [cytosol] + core oligosaccharide lipid A [extracellular space] | several | - | SF3240 and SF3241 and SF3239 and SF4228 and SF4227 | -
core oligosaccharide lipid A:hexadecanoate transferase (n-C16:0) (extracellular membrane) | H+ + Hexadecanoate (n-C16:0) + core oligosaccharide lipid A -> hepta-acylated core oligosaccharide lipid A (E. coli) + H2O | extracellular space | - | SF0658 | -
enterobacterial common antigen (x4) core oligosaccharide lipid A transport via ABC system (periplasm to extracellular) | H2O [cytosol] + (enterobacterial common antigen)x4 core oligosaccharide lipid A [periplasm] + ATP [cytosol] -> (enterobacterial common antigen)x4 core oligosaccharide lipid A [extracellular space] + H+ [cytosol] + Phosphate [cytosol] + ADP [cytosol] | several | - | SF3240 and SF3241 and SF3239 and SF4228 and SF4227 | -
enterobacterial common antigen transferase (flippase, cytoplasm to periplasm) | Undecaprenyl-diphospho N-acetylglucosamine-N-acetylmannosaminuronate-N-acetamido-4,6-dideoxy-D-galactose [cytosol] -> Undecaprenyl-diphospho N-acetylglucosamine-N-acetylmannosaminuronate-N-acetamido-4,6-dideoxy-D-galactose [periplasm] | several | - | SF3866 | -
enterobacterial common antigen polymerase (periplasm) | 2 Undecaprenyl-diphospho N-acetylglucosamine-N-acetylmannosaminuronate-N-acetamido-4,6-dideoxy-D-galactose -> Undecaprenyl diphosphate + H+ + (enterobacterial common antigen)x2 undecaprenyl-diphosphate | periplasm | - | SF3868 and SF3859 | -
enterobacterial common antigen polymerase (periplasm) | Undecaprenyl-diphospho N-acetylglucosamine-N-acetylmannosaminuronate-N-acetamido-4,6-dideoxy-D-galactose + (enterobacterial common antigen)x2 undecaprenyl-diphosphate -> (enterobacterial common antigen)x3 undecaprenyl-diphosphate + Undecaprenyl diphosphate + H+ | periplasm | - | SF3868 and SF3859 | -
enterobacterial common antigen polymerase (periplasm) | (enterobacterial common antigen)x3 undecaprenyl-diphosphate + Undecaprenyl-diphospho N-acetylglucosamine-N-acetylmannosaminuronate-N-acetamido-4,6-dideoxy-D-galactose -> Undecaprenyl diphosphate + H+ + (enterobacterial common antigen)x4 undecaprenyl-diphosphate | periplasm | - | SF3868 and SF3859 | -
glucosyltransferase I (LPS core synthesis) | UDPglucose + inner core oligosaccharide lipid A (E coli) -> H+ + UDP + glucosyl-inner core oligosaccharide lipid A | cytosol | - | SF3668 | -
KDO(2)-lipid IV A transport via ABC system (periplasm to extracellular) | H2O [cytosol] + KDO(2)-lipid IV(A) [periplasm] + ATP [cytosol] -> H+ [cytosol] + Phosphate [cytosol] + KDO(2)-lipid IV(A) [extracellular space] + ADP [cytosol] | several | - | SF3240 and SF3241 and SF3239 and SF4228 and SF4227 | -
3-deoxy -D-manno-octulosonic -acid 8-phosphate synthase | H2O + Phosphoenolpyruvate + D-Arabinose 5-phosphate -> 3-Deoxy-D-manno-octulosonate 8-phosphate + Phosphate | cytosol | 2.5.1.55 | SF1218 | -
3-deoxy-manno-octulosonate-8-phosphatase | 3-Deoxy-D-manno-octulosonate 8-phosphate + H2O -> Phosphate + 3-Deoxy-D-manno-2-octulosonate | cytosol | 3.1.3.45 | SF3238 | -
3-deoxy-manno-octulosonate cytidylyltransferase | CTP + 3-Deoxy-D-manno-2-octulosonate -> CMP-3-deoxy-D-manno-octulosonate + Diphosphate | cytosol | 2.7.7.38 | SF0914 | -
3-deoxy-D-manno-octulosonic acid transferase | CMP-3-deoxy-D-manno-octulosonate + 2,3,2'3'-Tetrakis(beta-hydroxymyristoyl)-D-glucosaminyl-1,6-beta-D-glucosamine 1,4'-bisphosphate -> CMP + H+ + KDO-lipid IV(A) | cytosol | 2.4.99.12 | SF3672 | -
3-deoxy-D-manno-octulosonic acid transferase | CMP-3-deoxy-D-manno-octulosonate + KDO-lipid IV(A) -> CMP + H+ + KDO(2)-lipid IV(A) | cytosol | 2.4.99.13 | SF3672 | -
Endotoxin Synthesis (lauroyl transferase) | Dodecanoyl-ACP (n-C12:0ACP) + KDO(2)-lipid IV(A) -> KDO(2)-lipid IV(A) with laurate + acyl carrier protein | cytosol | 2.3.1.241 | SF1061 | -
UDP-N-acetylglucosamine acyltransferase | (R)-3-Hydroxytetradecanoyl-[acyl-carrier protein] + UDP-N-acetyl-D-glucosamine <-> acyl carrier protein + UDP-3-O-(3-hydroxytetradecanoyl)-N-acetylglucosamine | cytosol | 2.3.1.129 | SF1098 and SF0171 | -
UDP-3-O-acetylglucosamine deacetylase | H2O + UDP-3-O-(3-hydroxytetradecanoyl)-N-acetylglucosamine -> Acetate + UDP-3-O-(3-hydroxytetradecanoyl)-D-glucosamine | cytosol | 3.5.1.108 | SF0093 | -
UDP-3-O-(3-hydroxymyristoyl)glucosamine acyltransferase | UDP-3-O-(3-hydroxytetradecanoyl)-D-glucosamine + (R)-3-Hydroxytetradecanoyl-[acyl-carrier protein] -> H+ + UDP-2,3-bis(3-hydroxytetradecanoyl)glucosamine + acyl carrier protein | cytosol | 2.3.1.191 | SF0169 | -
Lipid A disaccaride synthase | UDP-2,3-bis(3-hydroxytetradecanoyl)glucosamine + 2,3-Bis(3-hydroxytetradecanoyl)-beta-D-glucosaminyl 1-phosphate -> H+ + Lipid A Disaccharide + UDP | cytosol | 2.4.1.182 | SF0172 | -
Tetraacyldisaccharide 4'kinase | Lipid A Disaccharide + ATP -> H+ + 2,3,2'3'-Tetrakis(beta-hydroxymyristoyl)-D-glucosaminyl-1,6-beta-D-glucosamine 1,4'-bisphosphate + ADP | cytosol | 2.7.1.130 | SF0911 | -
UDP-sugar hydrolase | H2O + UDP-2,3-bis(3-hydroxytetradecanoyl)glucosamine -> UMP + 2 H+ + 2,3-Bis(3-hydroxytetradecanoyl)-beta-D-glucosaminyl 1-phosphate | cytosol | 3.6.1.54 | SF0455 | -
Endotoxin Synthesis (myristoyl transferase) | Myristoyl-ACP (n-C14:0ACP) + KDO(2)-lipid IV(A) with laurate -> KDO(2)-lipid (A) + acyl carrier protein | cytosol | 2.3.1.243 | SF1865 | -
heptosyltransferase I (LPS core synthesis) | KDO(2)-lipid (A) + ADP-L-glycero-D-manno-heptose -> H+ + ADP + heptosyl-kdo2-lipidA | cytosol | 2.4 | SF3661 | -
heptosyltransferase II (LPS core synthesis) | heptosyl-kdo2-lipidA + ADP-L-glycero-D-manno-heptose -> H+ + heptosyl-heptosyl-kdo2-lipidA + ADP | cytosol | 2 | SF3660 | -
LPS heptose kinase I (LPS core synthesis) | heptosyl-heptosyl-kdo2-lipidA + ATP -> H+ + phospho-heptosyl-heptosyl-kdo2-lipidA + ADP | cytosol | - | SF3667 | -
heptosyltransferase III (LPS core synthesis) | phospho-heptosyl-heptosyl-kdo2-lipidA + ADP-L-glycero-D-manno-heptose -> H+ + heptosyl-phospho-heptosyl-heptosyl-kdo2-lipidA + ADP | cytosol | - | SF3669 | -
lipid A transport via ABC system (periplasm) | H2O [cytosol] + ATP [cytosol] + KDO(2)-lipid (A) [cytosol] -> H+ [cytosol] + Phosphate [cytosol] + ADP [cytosol] + KDO(2)-lipid (A) [periplasm] | several | - | SF0910 | -
lipid A transport via ABC system (periplasm to extracellular) | KDO(2)-lipid (A) [periplasm] + H2O [cytosol] + ATP [cytosol] -> H+ [cytosol] + Phosphate [cytosol] + ADP [cytosol] + KDO(2)-lipid (A) [extracellular space] | several | - | SF3240 and SF3241 and SF3239 and SF4228 and SF4227 | -
Lipid A:hexadecanoate transferase (n-C16:0) (extracellular membrane) | H+ + Hexadecanoate (n-C16:0) + KDO(2)-lipid (A) -> hepta-acylated KDO(2)-lipid (A) + H2O | extracellular space | - | SF0658 | -
phosphoethanolamine transferase (c-C16:1) | KDO(2)-lipid (A) + phosphatidylethanolamine (dihexadec-9enoyl, n-C16:1) -> phosphoethanolamine KDO(2)-lipid (A) + 1,2-Diacyl-sn-glycerol (dihexadec-9-enoyl, n-C16:1) | periplasm | - | SF3580 | -
phosphoethanolamine lipid A transport via ABC system (periplasm to extracellular) | H2O [cytosol] + phosphoethanolamine KDO(2)-lipid (A) [periplasm] + ATP [cytosol] -> H+ [cytosol] + Phosphate [cytosol] + ADP [cytosol] + phosphoethanolamine KDO(2)-lipid (A) [extracellular space] | several | - | SF3240 and SF3241 and SF3239 and SF4228 and SF4227 | -
phosphoethanolamine transferase (c-C16:1) | KDO(2)-lipid (A) + phosphatidylethanolamine (dioctadec-11-enoyl, n-C18:1) -> phosphoethanolamine KDO(2)-lipid (A) + 1,2-Diacyl-sn-glycerol (dioctadec-11-enoyl, n-C18:1) | periplasm | - | SF3580 | -
Endotoxin Synthesis (palmitoleoyl ACP) | cis-hexadec-9-enoyl-[acyl-carrier protein] (n-C16:1) + KDO(2)-lipid IV(A) -> KDO(2)-lipid IV(A) with palmitoleoyl + acyl carrier protein | cytosol | - | SF2444 | -
Endotoxin Synthesis (myristoyl transferase) | Myristoyl-ACP (n-C14:0ACP) + KDO(2)-lipid IV(A) with palmitoleoyl -> cold adapted KDO(2)-lipid (A) + acyl carrier protein | cytosol | - | SF1865 | -
lipid (cold) A transport via ABC system (periplasm) | H2O [cytosol] + ATP [cytosol] + cold adapted KDO(2)-lipid (A) [cytosol] -> H+ [cytosol] + Phosphate [cytosol] + cold adapted KDO(2)-lipid (A) [periplasm] + ADP [cytosol] | several | - | SF0910 | -
cold lipid A transport via ABC system (periplasm to extracellular) | cold adapted KDO(2)-lipid (A) [periplasm] + H2O [cytosol] + ATP [cytosol] -> H+ [cytosol] + cold adapted KDO(2)-lipid (A) [extracellular space] + Phosphate [cytosol] + ADP [cytosol] | several | - | SF3240 and SF3241 and SF3239 and SF4228 and SF4227 | -
O16 antigen (x4) core oligosaccharide lipid A transport via ABC system (periplasm to extracellular) | H2O [cytosol] + ATP [cytosol] + (O16 antigen)x4 core oligosaccharide lipid A [periplasm] -> H+ [cytosol] + Phosphate [cytosol] + ADP [cytosol] + (O16 antigen)x4 core oligosaccharide lipid A [extracellular space] | several | - | SF3240 and SF3241 and SF3239 and SF4228 and SF4227 | -
rhamanosyl-N-acetylglucosamyl-undecaprenyl diphosphate O-acetyltransferase (LPS O16 antigen biosynthesis) | Acetyl-CoA + rhamanosyl-N-acetylglucosamyl-undecaprenyl diphosphate -> O-acetyl-rhamanosyl-N-acetylglucosamyl-undecaprenyl diphosphate + CoA | cytosol | - | wbbJ | -
glucosyltransferase II (LPS O16 antigen biosynthesis) | UDPglucose + galactofuranosyl-glucosyl-O-acetyl-rhamanosyl-N-acetylglucosamyl-undecaprenyl diphosphate -> H+ + UDP + O16 antigen undecaprenyl diphosphate | cytosol | - | - | -
sedoheptulose 7-phosphate isomerase | Sedoheptulose 7-phosphate -> D-Glycero-D-manno-heptose 7-phosphate | cytosol | 5.3.1.28 | SF0272 | -
D-glycero-D-manno-heptose 7-phosphate kinase | ATP + D-Glycero-D-manno-heptose 7-phosphate -> H+ + ADP + D-Glycero-D-manno-heptose 1,7-bisphosphate | cytosol | - | SF3093 | -
D-glycero-D-manno-heptose 1,7-bisphosphate phosphatase | H2O + D-Glycero-D-manno-heptose 1,7-bisphosphate -> Phosphate + D-Glycero-D-manno-heptose 1-phosphate | cytosol | - | SF0191 | -
D-glycero-D-manno-hepose 1-phosphate adenyltransferase | H+ + ATP + D-Glycero-D-manno-heptose 1-phosphate -> ADP-D-glycero-D-manno-heptose + Diphosphate | cytosol | 2.7.7.70 | SF3093 | -
ADP-D-glycero-D-manno-heptose epimerase | ADP-D-glycero-D-manno-heptose -> ADP-L-glycero-D-manno-heptose | cytosol | 5.1.3.20 | SF3659 | -
UDP-glucuronate C-4'' decarboxylase | UDP-D-glucuronate + NAD+ -> UDP-4-keto-pyranose + CO2 + NADH | cytosol | 1.1.1.305 | SF2334 | -
UDP-4''-ketopentose:UDP-4-amino-4-deoxy-L-arabinose aminotransferase | L-Glutamate + UDP-4-keto-pyranose <-> 2-Oxoglutarate + uridine 5''-diphospho-{beta}-4-deoxy-4-amino-L-arabinose | cytosol | 2.6.1.87 | SF2332 | -
UDP-L-Ara4N formyltransferase | uridine 5''-diphospho-{beta}-4-deoxy-4-amino-L-arabinose + 10-Formyltetrahydrofolate -> H+ + uridine 5''-diphospho-{beta}-4-deoxy-4-formamido-L-arabinose + 5,6,7,8-Tetrahydrofolate | cytosol | 2.1.2.13 | SF2334 | -

Genes: SF3240, SF3241, SF3239, SF4228, SF4227, SF3659, SF2261, SF0910, SF3868, SF3859, SF3866, SF1061, SF1865, SF2444, SF3668, SF3093, SF0191, SF3667, SF3661, SF3660, SF3669, SF0914, SF3238, SF1218, SF2336, SF0658, SF0172, SF3672, wbbJ, SF3580, SF0272, SF0911, SF0169, SF1098, SF0171, SF2334, SF2332, SF0093, arnE, SF2337, SF2335, SF2333, SF0455

Subsystem: Lipopolysaccharide Biosynthesis / Recycling